Fatty acid metabolism - Tenacibaculum vairaonense
KEGG pathway tvai01212
Organism: Tenacibaculum vairaonense (Prokaryotes > Bacteria > Bacteroidota > Tenacibaculum)
Genes are placed on KEGG's reference pathway by orthology. The organism may not use every step.
Only part of this genome's gene assignments is listed here.
Class: Pathway map

beta-Oxidation (module M00087, partly present)
Step 1: Palmitoyl-CoA => trans-Hexadec-2-enoyl-CoA. Reaction R01279.
Step 2: trans-Hexadec-2-enoyl-CoA <=> (S)-3-Hydroxyhexadecanoyl-CoA. (S)-3-Hydroxyhexadecanoyl-CoA <=> trans-Hexadec-2-enoyl-CoA + H2O (R04738, EC 4.2.1.17). Catalysed by enoyl-CoA hydratase: echA (T19A02B_1140).
Step 3: (S)-3-Hydroxyhexadecanoyl-CoA <=> 3-Oxopalmitoyl-CoA. (S)-3-Hydroxyhexadecanoyl-CoA + NAD+ <=> 3-Oxopalmitoyl-CoA + NADH + H+ (R04737, EC 1.1.1.35). Catalysed by 3-hydroxyacyl-CoA dehydrogenase: fadN (T19A02B_2264).
Step 4: 3-Oxopalmitoyl-CoA <=> Tetradecanoyl-CoA + Acetyl-CoA. Tetradecanoyl-CoA + Acetyl-CoA <=> CoA + 3-Oxopalmitoyl-CoA (R03991, EC 2.3.1.16). Catalysed by acetyl-CoA acyltransferase: fadA (T19A02B_2266).
Step 5: Tetradecanoyl-CoA => trans-Tetradec-2-enoyl-CoA. Reaction R03990.
Step 6: trans-Tetradec-2-enoyl-CoA <=> (S)-3-Hydroxytetradecanoyl-CoA. (S)-3-Hydroxytetradecanoyl-CoA <=> trans-Tetradec-2-enoyl-CoA + H2O (R04740, EC 4.2.1.17). Catalysed by enoyl-CoA hydratase: echA.
Step 7: (S)-3-Hydroxytetradecanoyl-CoA <=> 3-Oxotetradecanoyl-CoA. (S)-3-Hydroxytetradecanoyl-CoA + NAD+ <=> 3-Oxotetradecanoyl-CoA + NADH (R04739, EC 1.1.1.35). Catalysed by 3-hydroxyacyl-CoA dehydrogenase: fadN.
Step 8: 3-Oxotetradecanoyl-CoA <=> Lauroyl-CoA + Acetyl-CoA. Lauroyl-CoA + Acetyl-CoA <=> CoA + 3-Oxotetradecanoyl-CoA (R03858, EC 2.3.1.16). Catalysed by acetyl-CoA acyltransferase: fadA.
Step 9: Lauroyl-CoA => 2-trans-Dodecenoyl-CoA. Reaction R03857.
Step 10: 2-trans-Dodecenoyl-CoA <=> (S)-3-Hydroxydodecanoyl-CoA. (S)-3-Hydroxydodecanoyl-CoA <=> 2-trans-Dodecenoyl-CoA + H2O (R04170, EC 4.2.1.17). Catalysed by enoyl-CoA hydratase: echA.
Step 11: (S)-3-Hydroxydodecanoyl-CoA <=> 3-Oxododecanoyl-CoA. (S)-3-Hydroxydodecanoyl-CoA + NAD+ <=> 3-Oxododecanoyl-CoA + NADH + H+ (R04741, EC 1.1.1.35). Catalysed by 3-hydroxyacyl-CoA dehydrogenase: fadN.
Step 12: 3-Oxododecanoyl-CoA <=> Decanoyl-CoA + Acetyl-CoA. Decanoyl-CoA + Acetyl-CoA <=> CoA + 3-Oxododecanoyl-CoA (R04742, EC 2.3.1.16). Catalysed by acetyl-CoA acyltransferase: fadA.
Step 13: Decanoyl-CoA => trans-Dec-2-enoyl-CoA. Reaction R04754.
Step 14: trans-Dec-2-enoyl-CoA <=> (S)-Hydroxydecanoyl-CoA. (S)-Hydroxydecanoyl-CoA <=> trans-Dec-2-enoyl-CoA + H2O (R04744, EC 4.2.1.17). Catalysed by enoyl-CoA hydratase: echA.
Step 15: (S)-Hydroxydecanoyl-CoA <=> 3-Oxodecanoyl-CoA. (S)-Hydroxydecanoyl-CoA + NAD+ <=> 3-Oxodecanoyl-CoA + NADH + H+ (R04743, EC 1.1.1.35). Catalysed by 3-hydroxyacyl-CoA dehydrogenase: fadN.
Step 16: 3-Oxodecanoyl-CoA <=> Octanoyl-CoA + Acetyl-CoA. Octanoyl-CoA + Acetyl-CoA <=> CoA + 3-Oxodecanoyl-CoA (R03778, EC 2.3.1.16). Catalysed by acetyl-CoA acyltransferase: fadA.
Step 17: Octanoyl-CoA => trans-Oct-2-enoyl-CoA. Reaction R03777.
Step 18: trans-Oct-2-enoyl-CoA <=> (S)-3-Hydroxyoctanoyl-CoA. (S)-3-Hydroxyoctanoyl-CoA <=> trans-Oct-2-enoyl-CoA + H2O (R04746, EC 4.2.1.17). Catalysed by enoyl-CoA hydratase: echA.
Step 19: (S)-3-Hydroxyoctanoyl-CoA <=> 3-Oxooctanoyl-CoA. (S)-3-Hydroxyoctanoyl-CoA + NAD+ <=> 3-Oxooctanoyl-CoA + NADH + H+ (R04745, EC 1.1.1.35). Catalysed by 3-hydroxyacyl-CoA dehydrogenase: fadN.
Step 20: 3-Oxooctanoyl-CoA <=> Hexanoyl-CoA + Acetyl-CoA. Hexanoyl-CoA + Acetyl-CoA <=> CoA + 3-Oxooctanoyl-CoA (R04747, EC 2.3.1.16). Catalysed by acetyl-CoA acyltransferase: fadA.
Step 21: Hexanoyl-CoA => trans-Hex-2-enoyl-CoA. Reaction R04751.
Step 22: trans-Hex-2-enoyl-CoA <=> (S)-Hydroxyhexanoyl-CoA. (S)-Hydroxyhexanoyl-CoA <=> trans-Hex-2-enoyl-CoA + H2O (R04749, EC 4.2.1.17). Catalysed by enoyl-CoA hydratase: echA.
Step 23: (S)-Hydroxyhexanoyl-CoA <=> 3-Oxohexanoyl-CoA. (S)-Hydroxyhexanoyl-CoA + NAD+ <=> 3-Oxohexanoyl-CoA + NADH + H+ (R04748, EC 1.1.1.35). Catalysed by 3-hydroxyacyl-CoA dehydrogenase: fadN.
Step 24: 3-Oxohexanoyl-CoA <=> Butanoyl-CoA + Acetyl-CoA. Acetyl-CoA + Butanoyl-CoA <=> CoA + 3-Oxohexanoyl-CoA (R01177, EC 2.3.1.16, 2.3.1.9). Catalysed by acetyl-CoA C-acetyltransferase: phaA (T19A02B_3959); acetyl-CoA acyltransferase: fadA.
Step 25: Butanoyl-CoA <=> Crotonoyl-CoA. Reaction R01175.
Step 26: Crotonoyl-CoA <=> (S)-3-Hydroxybutanoyl-CoA. (S)-3-Hydroxybutanoyl-CoA <=> Crotonoyl-CoA + H2O (R03026, EC 4.2.1.17). Catalysed by enoyl-CoA hydratase: echA.
Step 27: (S)-3-Hydroxybutanoyl-CoA <=> Acetoacetyl-CoA. (S)-3-Hydroxybutanoyl-CoA + NAD+ <=> Acetoacetyl-CoA + NADH + H+ (R01975, EC 1.1.1.35). Catalysed by 3-hydroxyacyl-CoA dehydrogenase: fadN.
Step 28: Acetoacetyl-CoA <=> Acetyl-CoA. 2 Acetyl-CoA <=> CoA + Acetoacetyl-CoA (R00238, EC 2.3.1.16, 2.3.1.9). Catalysed by acetyl-CoA C-acetyltransferase: phaA; acetyl-CoA acyltransferase: fadA.

Further reactions
- Acetyl-[acyl-carrier protein] + Malonyl-[acyl-carrier protein] => Acetoacetyl-[acp]. Acetyl-[acyl-carrier protein] + Malonyl-[acyl-carrier protein] <=> Acetoacetyl-[acp] + CO2 + Acyl-carrier protein (R04355, EC 2.3.1.179). Catalysed by 3-oxoacyl-[acyl-carrier-protein] synthase II: fabF (T19A02B_2700).
- Butyryl-[acp] + Malonyl-[acyl-carrier protein] => 3-Oxohexanoyl-[acp]. Butyryl-[acp] + Malonyl-[acyl-carrier protein] <=> 3-Oxohexanoyl-[acp] + CO2 + Acyl-carrier protein (R04952, EC 2.3.1.179). Catalysed by 3-oxoacyl-[acyl-carrier-protein] synthase II: fabF.
- Hexanoyl-[acp] + Malonyl-[acyl-carrier protein] => 3-Oxooctanoyl-[acp]. Hexanoyl-[acp] + Malonyl-[acyl-carrier protein] <=> 3-Oxooctanoyl-[acp] + CO2 + Acyl-carrier protein (R04957, EC 2.3.1.179). Catalysed by 3-oxoacyl-[acyl-carrier-protein] synthase II: fabF.
- Octanoyl-[acp] + Malonyl-[acyl-carrier protein] => 3-Oxodecanoyl-[acp]. Octanoyl-[acp] + Malonyl-[acyl-carrier protein] <=> 3-Oxodecanoyl-[acp] + CO2 + Acyl-carrier protein (R04960, EC 2.3.1.179). Catalysed by 3-oxoacyl-[acyl-carrier-protein] synthase II: fabF.
- Decanoyl-[acp] + Malonyl-[acyl-carrier protein] => 3-Oxododecanoyl-[acp]. Decanoyl-[acp] + Malonyl-[acyl-carrier protein] <=> 3-Oxododecanoyl-[acp] + CO2 + Acyl-carrier protein (R04963, EC 2.3.1.179). Catalysed by 3-oxoacyl-[acyl-carrier-protein] synthase II: fabF.
- Dodecanoyl-[acyl-carrier protein] + Malonyl-[acyl-carrier protein] => 3-Oxotetradecanoyl-[acp]. Dodecanoyl-[acyl-carrier protein] + Malonyl-[acyl-carrier protein] <=> 3-Oxotetradecanoyl-[acp] + CO2 + Acyl-carrier protein (R04726, EC 2.3.1.179). Catalysed by 3-oxoacyl-[acyl-carrier-protein] synthase II: fabF.
- Tetradecanoyl-[acp] + Malonyl-[acyl-carrier protein] => 3-Oxohexadecanoyl-[acp]. Tetradecanoyl-[acp] + Malonyl-[acyl-carrier protein] <=> 3-Oxohexadecanoyl-[acp] + CO2 + Acyl-carrier protein (R04968, EC 2.3.1.179). Catalysed by 3-oxoacyl-[acyl-carrier-protein] synthase II: fabF.
- Acetyl-CoA => Malonyl-CoA. ATP + Acetyl-CoA + HCO3- <=> ADP + Orthophosphate + Malonyl-CoA (R00742, EC 6.4.1.2). Catalysed by acetyl-CoA carboxylase, biotin carboxylase subunit: accC (T19A02B_3635); acetyl-CoA carboxylase carboxyl transferase subunit beta: accD (T19A02B_3863); acetyl-CoA carboxylase biotin carboxyl carrier protein: accB (T19A02B_3636).
- Hexadecanoic acid => Palmitoyl-CoA. ATP + Hexadecanoic acid + CoA <=> AMP + Palmitoyl-CoA + Diphosphate (R01280, EC 6.2.1.3). Catalysed by long-chain-fatty-acid---CoA ligase: T19A02B_0202.
- Hexadecanoyl-[acp] => 3-Oxostearoyl-[acp]. Hexadecanoyl-[acp] + Malonyl-[acyl-carrier protein] <=> 3-Oxostearoyl-[acp] + Acyl-carrier protein + CO2 (R07762, EC 2.3.1.179). Catalysed by 3-oxoacyl-[acyl-carrier-protein] synthase II: fabF.

Modules complete in this genome
- beta-Oxidation, acyl-CoA synthesis (M00086)
- Fatty acid biosynthesis, elongation (M00083)
